One subsystem of AGORA2 Corynebacterium pseudodiphtheriticum DSM 44287, a genome-scale metabolic model of Corynebacterium pseudodiphtheriticum DSM 44287, version 2.01: 4 reactions and 3 genes.

reaction | equation | compartment | EC | gene rule | PMID
acyl-CoA dehydrogenase (butanoyl-CoA) | crotonoyl-CoA(4-) + proton + Nicotinamide adenine dinucleotide - reduced ⇌ Butanoyl-CoA + Nicotinamide adenine dinucleotide | cytosol | 1.3.8.1 | O146_RS0103205 | -
R R butanediol dehydrogenase | R R 2 3 Butanediol + Nicotinamide adenine dinucleotide ⇌ (R)-Acetoin + proton + Nicotinamide adenine dinucleotide - reduced | cytosol | 1.1.1.4 | O146_RS0110315 | -
(S,S)-Butane-2,3-diol:NAD+ oxidoreductase | (S,S)-2,3-Butanediol + Nicotinamide adenine dinucleotide ⇌ (S)-Acetoin + proton + Nicotinamide adenine dinucleotide - reduced | cytosol | 1.1.1.76 | O146_RS0110315 | -
succinate-semialdehyde dehydrogenase (NAD), reversible | Water + Nicotinamide adenine dinucleotide + Succinic semialdehyde ⇌ 2 proton + Nicotinamide adenine dinucleotide - reduced + Succinate | cytosol | 1.2.1.16, 1.2.1.24 | O146_RS0104565 | -

Genes: O146_RS0103205, O146_RS0110315, O146_RS0104565

Subsystem: Butanoate metabolism